MAG9 (Sahak212/metabolic_models): UDP-N-acetylmuramoyl-pentapeptide biosynthesis III (meso-diaminopimelate containing)
Organism: an organism or community that the file does not name
8 reactions and 8 genes.

- Phosphoenolpyruvate + UDP-N-acetylglucosamine => Phosphate + UDP-N-acetylglucosamine enolpyruvate in the cytosol. Phosphoenolpyruvate:UDP-N-acetyl-D-glucosamine 1-carboxyvinyl-transferase (EC 2.5.1.7), encoded by contig_201_pilon_pilon_493435_494679 or contig_64_pilon_pilon_332284_331034 or contig_64_pilon_pilon_286299_285388.
- H+ + NADH + UDP-N-acetylglucosamine enolpyruvate => NAD + UDP-MurNAc in the cytosol. UDP-N-acetylmuramate:NADP+ oxidoreductase (EC 1.3.1.98, 1.1.1.158), encoded by contig_201_pilon_pilon_492523_493425.
- ATP + L-Alanine + UDP-MurNAc => Phosphate + H+ + ADP + UDP-N-acetylmuramoyl-L-alanine in the cytosol. UDP-N-acetylmuramate:L-alanine ligase (ADP-forming) (EC 6.3.2.8), encoded by contig_201_pilon_pilon_491141_492478.
- H+ + NADPH + UDP-N-acetylglucosamine enolpyruvate => NADP + UDP-MurNAc in the cytosol. UDP-N-acetylmuramate:NADP+ oxidoreductase (EC 1.3.1.98, 1.1.1.158), encoded by contig_201_pilon_pilon_492523_493425.
- ATP + 2 D-Alanine => Phosphate + H+ + ADP + Ala-Ala in the cytosol. D-AlanineD-Alanine ligase (ADP-forming) (EC 6.3.2.4), encoded by contig_201_pilon_pilon_814481_813576.
- ATP + Ala-Ala + UDP-N-acetylmuramoyl-L-alanyl-D-glutamyl-L-lysine => Phosphate + H+ + ADP + UDP-N-acetylmuramoyl-L-alanyl-D-glutamyl-L-lysyl-D-alanyl-D-alanine in the cytosol. UDP-N-acetylmuramoyl-L-alanyl-D-glutamyl-L-lysine:alanyl-D-alanine ligase (ADP-forming) (EC 6.3.2.10), encoded by contig_201_pilon_pilon_485050_486378.
- ATP + Ala-Ala + UDP-N-acetylmuramoyl-L-alanyl-D-gamma-glutamyl-meso-2-6-diaminopimelate => Phosphate + H+ + ADP + UDP-N-acetylmuramoyl-L-alanyl-D-glutamyl-6-carboxy-L-lysyl-D-alanyl- D-alanine in the cytosol. UDP-N-acetylmuramoyl-L-alanyl-D-glutamyl-meso-2,6-diaminoheptanedioate:D-alanyl-D-alanine ligase(ADP-forming) (EC 6.3.2.10), encoded by contig_201_pilon_pilon_485050_486378.
- ATP + meso-2,6-Diaminopimelate + UDP-N-acetylmuramoyl-L-alanyl-D-glutamate => Phosphate + H+ + ADP + UDP-N-acetylmuramoyl-L-alanyl-D-gamma-glutamyl-meso-2-6-diaminopimelate in the cytosol. UDP-N-acetylmuramoyl-L-alanyl-D-glutamate:(L)-meso-2,6-diaminoheptanedioate gamma-ligase (ADP-forming) (EC 6.3.2.13), encoded by contig_201_pilon_pilon_483527_484981.